Ruminococcus_bromii (ChildrenGutMicrobialGEMs): Lysine biosynthesis
Organism: Ruminococcus bromii
6 reactions.

1. LL-2,6-Diaminoheptanedioate 2-epimerase, EC 5.1.1.7
   LL-2,6-Diaminopimelate <=> meso-2,6-Diaminopimelate  (cyrosol)

2. UDP-N-acetylmuramoyl-L-alanyl-D-glutamate:meso-2,6-, EC 6.3.2.13
   ATP + meso-2,6-Diaminopimelate + UDP-N-acetylmuramoyl-L-alanyl-D-glutamate => H+ + ADP + Phosphate + UDP-N-acetylmuramoyl-L-alanyl-D-gamma-glutamyl-meso-2-6-diaminopimelate  (cyrosol)

3. UDP-N-acetylmuramoyl-L-alanyl-D-glutamyl-meso-2,6-, EC 6.3.2.10
   ATP + UDP-N-acetylmuramoyl-L-alanyl-D-gamma-glutamyl-meso-2-6-diaminopimelate + Ala-Ala => H+ + ADP + Phosphate + UDP-N-acetylmuramoyl-L-alanyl-D-glutamyl-6-carboxy-L-lysyl-D-alanyl- D-alanine  (cyrosol)
   Genes: unknown gene

4. meso-2,6-Diaminoheptanedioate carboxy-lyase, EC 4.1.1.20
   H+ + meso-2,6-Diaminopimelate <=> CO2 + L-Lysine  (cyrosol)

5. LL-2,6-diaminoheptanedioate:2-oxoglutarate aminotransferase, EC 2.6.1.83
   2-Oxoglutarate + LL-2,6-Diaminopimelate => H+ + H2O + L-Glutamate + tetrahydrodipicolinate  (cyrosol)

6. rxn03012, EC 3.5.99.-
   L-2-Amino-6-oxopimelate => H+ + H2O + tetrahydrodipicolinate  (cyrosol)
   Genes: unknown gene